iCN718 strain model 980514.3: One carbon pool by folate
Organism: Acinetobacter baumannii strain 980514.3
9 reactions and 7 genes.

reaction | equation | compartment | EC | gene rule | PMID
MTHFD: Methylenetetrahydrofolate dehydrogenase (NADP) | 5,10-Methylenetetrahydrofolate + NADP+ <=> 5,10-Methenyltetrahydrofolate + NADPH | cytosol | 1.5.1.5 | ABAYE0812 | -
MTHFC: Methenyltetrahydrofolate cyclohydrolase | H2O + 5,10-Methenyltetrahydrofolate => 10-Formyltetrahydrofolate + H+ | cytosol | 1.5.1.15, 3.5.4.9 | ABAYE0812 | -
MTHFC_1: Methenyltetrahydrofolate cyclohydrolase | H2O + 5,10-Methenyltetrahydrofolate <=> 10-Formyltetrahydrofolate | cytosol | 1.5.1.15, 3.5.4.9 | ABAYE0812 | -
FTHFD: Formyltetrahydrofolate deformylase | 10-Formyltetrahydrofolate + H2O => Formate + H+ + 5,6,7,8-Tetrahydrofolate | cytosol | 3.5.1.10 | ABAYE3322 | -
DHFR: Dihydrofolate reductase | 7,8-Dihydrofolate + H+ + NADPH <=> NADP+ + 5,6,7,8-Tetrahydrofolate | cytosol | 1.5.1.3 | ABAYE3315 or ABAYE3644 | -
MTHFR3: 5 10 methylenetetrahydrofolatereductase  NADPH | 2 H+ + 5,10-Methylenetetrahydrofolate + NADPH => 5-Methyltetrahydrofolate + NADP+ | cytosol | 1.5.1.20 | ABAYE1141 or ABAYE1792 | -
MTHFR2: 5,10-methylenetetrahydrofolate reductase (NADH) | 2 H+ + 5,10-Methylenetetrahydrofolate + NADH <=> 5-Methyltetrahydrofolate + NAD+ | cytosol | 1.5.1.20 | ABAYE1141 or ABAYE1792 | -
TMDS: Thymidylate synthase | DUMP C9H11N2O8P + 5,10-Methylenetetrahydrofolate => 7,8-Dihydrofolate + DTMP C10H13N2O8P | cytosol | 2.1.1.45 | ABAYE3314 | -
DHFR2i: Dihydrofolate reductase (NAD+) | 7,8-Dihydrofolate + H+ + NADH => NAD+ + 5,6,7,8-Tetrahydrofolate | cytosol | 1.5.1.3 | ABAYE3315 or ABAYE3644 | -

Genes: ABAYE3315, ABAYE3644, ABAYE0812, ABAYE1141, ABAYE1792, ABAYE3314, ABAYE3322